Bile acid metabolism in Bacillus cereus G9241
Subsystem of AGORA2 Bacillus cereus G9241, a genome-scale metabolic model of Bacillus cereus G9241, version 2.01. It holds 3 reactions and 31 genes.

reaction | equation | compartment | EC | gene rule | PMID
Glycodeoxycholate hydrolysis by bile salt hydrolase (EC 3.5.1.24) | Glycodeoxycholic Acid + H2O -> deoxycholic acid + Glycine + H+ | extracellular space | - | WP_033692367.1 or WP_001968805.1 or AQ16_RS17010 or WP_001240643.1 or AQ16_RS25320 or WP_033692551.1 or AQ16_RS22720 or WP_001245918.1 or WP_001979882.1 or WP_002194604.1 or AQ16_RS14365 or WP_001970352.1 or AQ16_RS08445 or AQ16_RS22510 or AQ16_RS23345 or AQ16_RS03945 or WP_002194827.1 or AQ16_RS14565 or WP_002194649.1 or WP_001970221.1 or AQ16_RS08310 or WP_033691586.1 or AQ16_RS28210 or WP_002194901.1 or WP_001971096.1 or AQ16_RS08210 or WP_033692101.1 or AQ16_RS24530 or WP_000540642.1 | -
rxn03289 | 3alpha,7alpha,12alpha,24-Tetrahydroxy-5beta-cholestanoyl-CoA + NAD+ <-> 3alpha,7alpha,12alpha-trihydroxy-24-oxo-5beta-cholestan-26-oyl-CoA(4-) + H+ + NADH | cytosol | - | WP_001974397.1 or AQ16_RS15345 | -
Taurodeoxycholate hydrolysis by bile salt hydrolase (EC 3.5.1.24) | H2O + Taurodeoxycholic acid -> deoxycholic acid + Taurine | extracellular space | - | WP_002194827.1 or AQ16_RS14565 or WP_001970221.1 or WP_002194649.1 or WP_033691586.1 or AQ16_RS28210 or AQ16_RS08310 or WP_002194901.1 or WP_001971096.1 or AQ16_RS08210 or WP_033692101.1 or WP_000540642.1 or AQ16_RS24530 or AQ16_RS23345 or AQ16_RS03945 or AQ16_RS22720 or WP_001979882.1 or WP_002194604.1 or WP_001245918.1 or AQ16_RS14365 or WP_001970352.1 or AQ16_RS08445 or AQ16_RS22510 or WP_033692367.1 or WP_001968805.1 or AQ16_RS17010 or WP_001240643.1 or AQ16_RS25320 or WP_033692551.1 | -

Genes: WP_033692367.1, WP_001968805.1, AQ16_RS17010, WP_001240643.1, AQ16_RS25320, WP_033692551.1, AQ16_RS22720, WP_001245918.1, WP_001979882.1, WP_002194604.1, AQ16_RS14365, WP_001970352.1, AQ16_RS08445, AQ16_RS22510, AQ16_RS23345, AQ16_RS03945, WP_002194827.1, AQ16_RS14565, WP_002194649.1, WP_001970221.1, AQ16_RS08310, WP_033691586.1, AQ16_RS28210, WP_002194901.1, WP_001971096.1, AQ16_RS08210, WP_033692101.1, AQ16_RS24530, WP_000540642.1, WP_001974397.1, AQ16_RS15345